Cardiolipin Biosynthesis CL(18:2(9Z,12Z)/22:5(7Z,10Z,13Z,16Z,19Z)/22:5(4Z,7Z,10Z,13Z,16Z)/16:0) (SMP0079713, PW080729)

Organism: Bos taurus
Category: Metabolic

Summary
Cardiolipin (CL) is an important component of the inner mitochondrial membrane where it constitutes about 20% of the total lipid composition. It is essential for the optimal function of numerous enzymes that are involved in mitochondrial energy metabolism. (Wikipedia) Cardiolipin biosynthesis occurs mainly in the mitochondria, but there also exists an alternative synthesis route for CDP-diacylglycerol that takes place in the endoplasmic reticulum. This second route may supplement this pathway. All membrane-localized enzymes are coloured dark green in the image. First, dihydroxyacetone phosphate (or glycerone phosphate) from glycolysis is used by the cytosolic enzyme glycerol-3-phosphate dehydrogenase [NAD(+)] to synthesize sn-glycerol 3-phosphate. Second, the mitochondrial outer membrane enzyme glycerol-3-phosphate acyltransferase esterifies an acyl-group to the sn-1 position of sn-glycerol 3-phosphate to form 1-acyl-sn-glycerol 3-phosphate (lysophosphatidic acid or LPA). Third, the enzyme 1-acyl-sn-glycerol-3-phosphate acyltransferase converts LPA into phosphatidic acid (PA or 1,2-diacyl-sn-glycerol 3-phosphate) by esterifying an acyl-group to the sn-2 position of the glycerol backbone. PA is then transferred to the inner mitochondrial membrane to continue cardiolipin synthesis. Fourth, magnesium-dependent phosphatidate cytidylyltransferase catalyzes the conversion of PA into CDP-diacylglycerol. Fifth, CDP-diacylglycerol--glycerol-3-phosphate 3-phosphatidyltransferase synthesizes phosphatidylglycerophosphate (PGP). Sixth, phosphatidylglycerophosphatase and protein-tyrosine phosphatase dephosphorylates PGP to form phosphatidylglycerol (PG). Last, cardiolipin synthase catalyzes the synthesis of cardiolipin by transferring a phosphatidyl group from a second CDP-diacylglycerol to PG. It requires a divalent metal cation cofactor.

Reactions
1. NADH + Dihydroxyacetone phosphate + Hydrogen Ion => NAD + Glycerol 3-phosphate; catalysed by Glycerol-3-phosphate dehydrogenase [NAD(+)], cytoplasmic (GPD1)
2. Linoleoyl-CoA + Glycerol 3-phosphate => Coenzyme A + LPA(18:2(9Z,12Z)/0:0); catalysed by Dihydroxyacetone phosphate acyltransferase (GNPAT)
3. Clupanodonoyl-CoA + LPA(18:2(9Z,12Z)/0:0) => Coenzyme A + PA(18:2(9Z,12Z)/22:5(7Z,10Z,13Z,16Z,19Z)); catalysed by 1-acyl-sn-glycerol-3-phosphate acyltransferase delta (AGPAT4)
4. Transport: PA(18:2(9Z,12Z)/22:5(7Z,10Z,13Z,16Z,19Z)) [Mitochondrial Outer Membrane] => PA(18:2(9Z,12Z)/22:5(7Z,10Z,13Z,16Z,19Z)) [Mitochondrial Inner Membrane]
5. PA(18:2(9Z,12Z)/22:5(7Z,10Z,13Z,16Z,19Z)) + Cytidine triphosphate => CDP-DG(18:2(9Z,12Z)/22:5(7Z,10Z,13Z,16Z,19Z)) + Pyrophosphate; catalysed by Phosphatidate cytidylyltransferase 2 (CDS2); EC 2.7.7.41
6. CDP-DG(18:2(9Z,12Z)/22:5(7Z,10Z,13Z,16Z,19Z)) + Glycerol 3-phosphate => Cytidine monophosphate + PGP(18:2(9Z,12Z)/22:5(7Z,10Z,13Z,16Z,19Z)); catalysed by CDP-diacylglycerol--glycerol-3-phosphate 3-phosphatidyltransferase, mitochondrial (PGS1); EC 2.7.8.5
7. Water + PGP(18:2(9Z,12Z)/22:5(7Z,10Z,13Z,16Z,19Z)) => PG(18:2(9Z,12Z)/22:5(7Z,10Z,13Z,16Z,19Z)) + Phosphate; catalysed by Protein tyrosine phosphatase, mitochondrial 1 (PTPMT1)
8. PG(18:2(9Z,12Z)/22:5(7Z,10Z,13Z,16Z,19Z)) + CDP-DG(22:5(4Z,7Z,10Z,13Z,16Z)/16:0) => Cytidine monophosphate + CL(18:2(9Z,12Z)/22:5(7Z,10Z,13Z,16Z,19Z)/22:5(4Z,7Z,10Z,13Z,16Z)/16:0); catalysed by CRLS1 protein (CRLS1)

Linked pathways
Glycolysis via Dihydroxyacetone phosphate

Proteins
Glycerol-3-phosphate dehydrogenase [NAD(+)], cytoplasmic (GPD1, Q5EA88); Phosphatidate cytidylyltransferase 2 (CDS2, A0JNC1); Dihydroxyacetone phosphate acyltransferase (GNPAT, A4IF87); CDP-diacylglycerol--glycerol-3-phosphate 3-phosphatidyltransferase, mitochondrial (PGS1, Q2KJ28); CRLS1 protein (CRLS1, A5PJS7); Protein tyrosine phosphatase, mitochondrial 1 (PTPMT1, Q2NKZ7); 1-acyl-sn-glycerol-3-phosphate acyltransferase delta (AGPAT4, Q5E9R2)

Metabolites
CDP-DG(18:2(9Z,12Z)/22:5(7Z,10Z,13Z,16Z,19Z)); CDP-DG(22:5(4Z,7Z,10Z,13Z,16Z)/16:0); CL(18:2(9Z,12Z)/22:5(7Z,10Z,13Z,16Z,19Z)/22:5(4Z,7Z,10Z,13Z,16Z)/16:0); Clupanodonoyl-CoA; Coenzyme A; Cytidine monophosphate; Cytidine triphosphate; Dihydroxyacetone phosphate; Glycerol 3-phosphate; Hydrogen Ion; LPA(18:2(9Z,12Z)/0:0); Linoleoyl-CoA; NAD; NADH; PA(18:2(9Z,12Z)/22:5(7Z,10Z,13Z,16Z,19Z)); PG(18:2(9Z,12Z)/22:5(7Z,10Z,13Z,16Z,19Z)); PGP(18:2(9Z,12Z)/22:5(7Z,10Z,13Z,16Z,19Z)); Phosphate; Pyrophosphate; Water